KBase model GCF_000222485.1, a genome-scale metabolic model of Cyclobacterium marinum DSM 745: subsystems with one or two reactions
The model file names no subsystems; reactions are grouped by the subsystem or pathway that their identifiers have in BiGG, VMH, KEGG or MetaCyc, so a group may be only a fragment of its pathway.

1. (S)-3-Hydroxybutanoyl-CoA:NADP+ oxidoreductase, EC 1.1.1.157
   NADP + (S)-3-Hydroxybutyryl-CoA <=> NADPH + H+ + Acetoacetyl-CoA  (cytosol)
   Genes: CYCMA_RS20050 and CYCMA_RS00675 and CYCMA_RS00685
Subsystem: Benzoate degradation

1. Sulfate adenyltransferase
   H2O + ATP + GTP + Sulfate <=> Phosphate + PPi + GDP + H+ + APS  (cytosol)
   Genes: CYCMA_RS25140 and CYCMA_RS25145
2. O3-acetyl-L-serine:thiosulfate 2-amino-2-carboxyethyltransferase (reducing, L-cysteine-forming), EC 2.5.1.47, 2.5.1.49
   H2S2O3 + O-Acetyl-L-serine + trdrd => Acetate + H+ + Sulfite + L-Cysteine + trdox  (cytosol)
   Genes: CYCMA_RS12990 and CYCMA_RS10875
Subsystem: Cysteine Metabolism

1. Lactose galactohydrolase, EC 3.2.1.108, 3.2.1.23
   H2O + LACT <=> D-Glucose + Galactose  (cytosol)
   Genes: CYCMA_RS19275 and CYCMA_RS05770 and CYCMA_RS19970 and CYCMA_RS09740 and CYCMA_RS20325 and CYCMA_RS18810
2. Acetyl-CoA:maltose O-acetyltransferase, EC 2.3.1.79
   Acetyl-CoA + Maltose => CoA + Acetyl-maltose  (cytosol)
   Genes: CYCMA_RS17635
Subsystem: Alternate Carbon Metabolism

1. D-arabinose-5-phosphate aldose-ketose-isomerase, EC 5.3.1.13
   D-Arabinose5-phosphate <=> D-Ribulose5-phosphate  (cytosol)
   Genes: CYCMA_RS13830
Subsystem: superpathway of (Kdo)2-lipid A biosynthesis

1. diphosphate phosphohydrolase, EC 3.6.1.1
   H2O + PPi => 2 Phosphate + H+  (cytosol)
   Genes: CYCMA_RS04490
Subsystem: (aminomethyl)phosphonate degradation

1. L-Serine hydro-lyase (adding homocysteine), EC 4.2.1.22
   L-Serine + Homocysteine <=> H2O + Cystathionine  (cytosol)
   Genes: CYCMA_RS13950
Subsystem: Methionine Metabolism

1. H2Ot5
   H2O [cytosol] => H2O [extracellular space]
2. GLUt2
   L-Glutamate [extracellular space] + H+ [extracellular space] <=> L-Glutamate [cytosol] + H+ [cytosol]
   Genes: CYCMA_RS22525 and CYCMA_RS00230
Subsystem: Transport, Vacuolar

1. dihydroorotic acid (menaquinone-8), EC 1.3.3.1
   S-Dihydroorotate + Menaquinone 8 => Orotate + Menaquinol 8  (cytosol)
   Genes: CYCMA_RS09950
Subsystem: Purine and Pyrimidine Biosynthesis

1. UDP-N-acetyl-D-mannosamine:N-acetyl-beta-D-glucosaminyldiphosphoundecaprenol beta-1,4-N-acetylmannosaminyltransferase, EC 2.4.1.187
   UDP-N-acetyl-D-mannosamine + Undecaprenyl diphospho N-acetyl-glucosamine <=> UDP + N-Acetyl-beta-D-mannosaminyl-1,4-N-acetyl-D- glucosaminyldiphosphoundecaprenol  (cytosol)
   Genes: CYCMA_RS03800
Subsystem: poly(ribitol phosphate) wall teichoic acid biosynthesis I (B. subtilis)

1. (5-Glutamyl)-peptide:amino-acid 5-glutamyltransferase, EC 2.3.2.2
   L-Glutamate + L-3-Cyanoalanine <=> H2O + gamma-Glutamyl-beta-cyanoalanine  (cytosol)
   Genes: CYCMA_RS21870 and CYCMA_RS14705
Subsystem: Cyanoamino acid metabolism

1. NMN permease
   Nicotinamide ribonucleotide [extracellular space] <=> Nicotinamide ribonucleotide [cytosol]
   Genes: CYCMA_RS07830
2. Potassium uptake, EC 1.A.1.-.-
   K+ [extracellular space] <=> K+ [cytosol]
   Genes: CYCMA_RS04765 and CYCMA_RS11825 and CYCMA_RS14320 and CYCMA_RS13870 and CYCMA_RS08800 and CYCMA_RS04245 and CYCMA_RS03770
Subsystem: Transport, Outer Membrane Porin

1. glycerol transport in/out via diffusion reversible
   Glycerol [cytosol] <=> Glycerol [extracellular space]
   Genes: CYCMA_RS11875
Subsystem: glycerol degradation I

1. 2,5-Dihydro-5-oxofuran-2-acetate lyase (decyclizing), EC 5.5.1.1
   Muconolactone <=> H+ + cis,cis-Muconate  (cytosol)
   Genes: CYCMA_RS10270
Subsystem: catechol degradation to beta-ketoadipate

1. acyl-CoA:sn-glycerol-3-phosphate 1-O-acyltransferase, EC 2.3.1.15
   Glycerol-3-phosphate + strcoa => CoA + 1-octadecanoyl-sn-glycerol 3-phosphate  (cytosol)
   Genes: CYCMA_RS13545
Subsystem: superpathway of phospholipid biosynthesis I (bacteria)

1. Sedoheptulose 1,7-bisphosphate D-glyceraldehyde-3-phosphate-lyase, EC 4.1.2.-, 4.1.2.13
   Sedoheptulose 1,7-bisphosphate <=> Glycerone-phosphate + D-Erythrose4-phosphate  (cytosol)
   Genes: CYCMA_RS25005 or CYCMA_RS22400
2. D-Fructose 6-phosphate:D-glyceraldehyde-3-phosphate glycolaldehyde transferase, EC 2.2.1.1
   D-fructose-6-phosphate + Glyceraldehyde3-phosphate <=> D-Xylulose5-phosphate + D-Erythrose4-phosphate  (cytosol)
   Genes: CYCMA_RS22790 or CYCMA_RS22785
Subsystem: Carbon fixation in photosynthetic organisms

1. AMP,sulfite:thioredoxin-disulfide oxidoreductase(adenosine-5'-phosphosulfate-forming), EC 1.8.4.10
   APS + trdrd => AMP + H+ + Sulfite + trdox  (cytosol)
   Genes: CYCMA_RS03335 and CYCMA_RS05165
2. adenosine 3',5'-bisphosphate,sulfite:oxidized-thioredoxin oxidoreductase (3'-phosphoadenosine-5'-phosphosulfate -forming), EC 1.8.4.8
   3-phosphoadenylylsulfate + trdrd => Adenosine 3-5-bisphosphate + H+ + Sulfite + trdox  (cytosol)
   Genes: CYCMA_RS03335 and CYCMA_RS05165
Subsystem: Sulfur metabolism

1. 5-Carboxymethyl-2-hydroxymuconate delta2,delta4-2-oxo,delta3-isomerase, EC 5.3.3.10
   5-Carboxymethyl-2-hydroxymuconate <=> 5-Carboxy-2-oxohept-3-enedioate  (cytosol)
   Genes: CYCMA_RS20445 and CYCMA_RS20460
Subsystem: Tyrosine metabolism

1. Uridine permease
   H+ [extracellular space] + Uridine [extracellular space] <=> H+ [cytosol] + Uridine [cytosol]
   Genes: CYCMA_RS01600
Subsystem: Transport, periplasmatic

1. Superoxide:superoxide oxidoreductase, EC 1.15.1.1
   2 H+ + 2 O2- => O2 + H2O2  (cytosol)
   Genes: CYCMA_RS08555 or CYCMA_RS06620 or CYCMA_RS10480
Subsystem: superoxide radicals degradation

1. GTP 7,8-8,9-dihydrolase, EC 3.5.4.16
   H2O + GTP => Formate + H+ + 7,8-Dihydroneopterin 3'-triphosphate  (cytosol)
   Genes: CYCMA_RS04800 and CYCMA_RS12225
2. 1,4-dihydroxy-2-naphthoate octaprenyltransferase, EC 2.5.1.74
   1-4-Dihydroxy-2-naphthoate + Farnesylfarnesylgeraniol => CO2 + PPi + 2-Demethylmenaquinol 8  (cytosol)
Subsystem: superpathway of chorismate metabolism

1. Choline sulfate sulfohydrolase, EC 3.1.6.6
   H2O + Choline sulfate => Sulfate + H+ + Choline  (cytosol)
   Genes: CYCMA_RS25405 and CYCMA_RS23130 and CYCMA_RS17605 and CYCMA_RS18925 and CYCMA_RS11590 and CYCMA_RS13270 and CYCMA_RS17780
Subsystem: choline-O-sulfate degradation

1. 6-Amino-2-oxohexanoate cyclation
   2-Oxo-6-aminocaproate => H2O + H+ + delta1-Piperideine-2-carboxylate  (cytosol)
2. Butanoyl-CoA:(acceptor) 2,3-oxidoreductase, EC 1.3.1.44, 1.3.8.1
   NADH + H+ + Crotonyl-CoA => NAD + Butyryl-CoA  (cytosol)
   Genes: CYCMA_RS08920 or CYCMA_RS06480
Subsystem: Lysine degradation

1. fumarate reductase, EC 1.3.99.1
   Fumarate + Menaquinol 8 <=> Succinate + Menaquinone 8  (cytosol)
   Genes: (CYCMA_RS13430 and CYCMA_RS04450) or (CYCMA_RS04450 and CYCMA_RS13430 and CYCMA_RS04445 and CYCMA_RS13425)
2. fumarate reductase, EC 1.3.99.1
   Fumarate + 2-Demethylmenaquinol 8 <=> Succinate + 2-Demethylmenaquinone 8  (cytosol)
   Genes: (CYCMA_RS13430 and CYCMA_RS04450) or (CYCMA_RS04445 and CYCMA_RS04450 and CYCMA_RS13430 and CYCMA_RS13425)
Subsystem: Citric Acid Cycle

1. NADH dehydrogenase (ubiquinone-8 & 3.5 protons), EC 1.6.5.3
   NADH [cytosol] + 4.5 H+ [cytosol] + Ubiquinone-8 [cytosol] <=> NAD [cytosol] + 3.5 H+ [extracellular space] + Ubiquinol-8 [cytosol]
   Genes: CYCMA_RS15770
Subsystem: Oxidoreduction of electron transfer metabolites

1. Farnesyl diphosphate:Isopentenyl diphosphate farnesyl cistransferase, EC 2.5.1.-
   Isopentenyldiphosphate + Farnesyldiphosphate => PPi + H+ + trans,trans,cis-Geranylgeranyl diphosphate  (cytosol)
   Genes: CYCMA_RS09135
Subsystem: rubber biosynthesis

1. acyl-CoA dehydrogenase (hexadecanoyl-CoA)
   NADH + H+ + (2E)-Hexadecenoyl-CoA => NAD + Palmitoyl-CoA  (cytosol)
   Genes: CYCMA_RS08920
Subsystem: Lipids

1. rxn11040, EC 1.1.1.343, 1.1.1.44
   NAD + 6-Phospho-D-gluconate <=> NADH + CO2 + D-Ribulose5-phosphate  (cytosol)
   Genes: CYCMA_RS20640
Subsystem: heterolactic fermentation

1. F(1)-ATPase, EC 3.6.3.14, 7.1.2.2
   ADP [cytosol] + Phosphate [cytosol] + 4 H+ [extracellular space] <=> H2O [cytosol] + ATP [cytosol] + 3 H+ [cytosol]
   Genes: CYCMA_RS10190 and CYCMA_RS16635 and CYCMA_RS05585 and CYCMA_RS05590 and CYCMA_RS05580 and CYCMA_RS10195
Subsystem: ATP biosynthesis

1. S-adenosyl-L-methionine:uroporphyrinogen-III C-methyltransferase, EC 2.1.1.107
   S-Adenosyl-L-methionine + UroporphyrinogenIII <=> S-Adenosyl-homocysteine + H+ + Precorrin 1  (cytosol)
   Genes: CYCMA_RS05155 and CYCMA_RS18520
2. S-adenosyl-L-methionine:precorrin-1 C-methyltransferase, EC 2.1.1.107
   S-Adenosyl-L-methionine + Precorrin 1 <=> S-Adenosyl-homocysteine + Precorrin 2  (cytosol)
   Genes: CYCMA_RS05155 and CYCMA_RS18520
Subsystem: adenosylcobalamin biosynthesis II (aerobic)

1. alanine racemase, EC 5.1.1.1
   L-Alanine <=> D-Alanine  (cytosol)
   Genes: CYCMA_RS05375 and CYCMA_RS23715
2. D-AlanineD-Alanine ligase (ADP-forming), EC 6.3.2.4
   ATP + 2 D-Alanine => ADP + Phosphate + H+ + Ala-Ala  (cytosol)
Subsystem: D-Alanine metabolism

1. Acetoacetate:CoA ligase (AMP-forming), EC 6.2.1.16
   ATP + CoA + Acetoacetate => PPi + AMP + H+ + Acetoacetyl-CoA  (cytosol)
   Genes: CYCMA_RS25305 and CYCMA_RS17630
Subsystem: Butanoate metabolism

1. D-lactate dehydrogenase, EC 1.1.-.-, 1.1.2.4, 1.1.5.-
   D-Lactate + Ubiquinone-8 => Pyruvate + Ubiquinol-8  (cytosol)
   Genes: CYCMA_RS08830
Subsystem: superpathway of methylglyoxal degradation

1. dihydronicotinamide adenine dinucleotide-coenzyme Q reductase, EC 1.6.5.2, 1.6.5.3, 1.6.5.9
   NADH + H+ + Ubiquinone-8 => NAD + Ubiquinol-8  (cytosol)
   Genes: CYCMA_RS22560 and CYCMA_RS08440
2. fumarate reductase complex (i.e. FRD, involved in anaerobic respiration, repressed in aerobic respiration), EC 1.3.5.1, 1.3.99.1
   Succinate + Ubiquinone-8 <=> Fumarate + Ubiquinol-8  (cytosol)
   Genes: (CYCMA_RS04450 and CYCMA_RS13430) or (CYCMA_RS04450 and CYCMA_RS13430 and CYCMA_RS04445 and CYCMA_RS13425)
Subsystem: aerobic respiration I (cytochrome c)

1. (R)-3-Hydroxybutanoate:NAD+ oxidoreductase, EC 1.1.1.30
   NAD + (R)-3-Hydroxybutanoate <=> NADH + H+ + Acetoacetate  (cytosol)
   Genes: CYCMA_RS11970
2. succinyl-CoA:acetoacetate CoA-transferase, EC 2.8.3.5
   Succinyl-CoA + Acetoacetate <=> Succinate + Acetoacetyl-CoA  (cytosol)
   Genes: CYCMA_RS24060 or CYCMA_RS24055
Subsystem: Synthesis and degradation of ketone bodies

1. UDP-N-acetyl-D-glucosamine:undecaprenyl-phosphate N-acetyl-D-glucosamine phosphotransferase, EC 2.7.8.33
   UDP-N-acetylglucosamine + Undecaprenylphosphate <=> UMP + Undecaprenyl diphospho N-acetyl-glucosamine  (cytosol)
   Genes: CYCMA_RS03370 and CYCMA_RS15330
Subsystem: enterobacterial common antigen biosynthesis

1. trans-2-hexenoyl-CoA  reductase (NAD+), EC 1.3.1.44
   NADH + H+ + (2E)-Hexenoyl-CoA => NAD + Hexanoyl-CoA  (cytosol)
   Genes: CYCMA_RS08920
Subsystem: pyruvate fermentation to hexanol (engineered)

1. (2-Aminoethyl)phosphonate:pyruvate aminotransferase, EC 2.6.1.37
   Pyruvate + Ciliatine <=> L-Alanine + Phosphonoacetaldehyde  (cytosol)
   Genes: CYCMA_RS09720
Subsystem: Phosphonate and phosphinate metabolism

1. acyl-coenzyme A ligase, EC 6.2.1.3
   ATP + CoA + ocdca => PPi + AMP + H+ + strcoa  (cytosol)
   Genes: CYCMA_RS25305 and CYCMA_RS17630
2. acyl-coenzyme A ligase, EC 6.2.1.3
   ATP + CoA + Myristic acid => PPi + AMP + H+ + Myristoyl-CoA  (cytosol)
   Genes: CYCMA_RS25305 and CYCMA_RS17630
Subsystem: long-chain fatty acid activation

1. 3-Hydroxy-2-methylpropanoate:NAD+ oxidoreductase, EC 1.1.1.31
   NAD + 3-Hydroxyisobutyrate <=> NADH + H+ + 3-Oxo-2-methylpropanoate  (cytosol)
   Genes: CYCMA_RS08910 and CYCMA_RS00685
2. 3-isopropylmalate dehydrogenase
   NAD + 2-Isopropylmalate => NADH + CO2 + 4MOP  (cytosol)
Subsystem: Valine, leucine, and isoleucine metabolism

1. 2-oxoglutarate synthase (rev), EC 1.2.7.3
   CO2 + H+ + Succinyl-CoA + Reducedferredoxin <=> CoA + 2-Oxoglutarate + Oxidizedferredoxin  (cytosol)
   Genes: CYCMA_RS00555 or CYCMA_RS00560
Subsystem: Central Metabolism

1. Succinate:(acceptor) oxidoreductase, EC 1.3.99.1
   Fumarate + FADH2 => FAD + Succinate + H+  (cytosol)
   Genes: CYCMA_RS04445 and CYCMA_RS13430 and CYCMA_RS04450 and CYCMA_RS13425
Subsystem: Carbon fixation pathways in prokaryotes

1. 2-Oxoglutarate dehydrogenase complex, EC 1.2.1.M9, 1.2.4.2, 1.8.1.4
   NAD + CoA + 2-Oxoglutarate <=> NADH + CO2 + Succinyl-CoA  (cytosol)
   Genes: CYCMA_RS12370 or CYCMA_RS12360 or CYCMA_RS12365
Subsystem: superpathway of cytosolic glycolysis (plants), pyruvate dehydrogenase and TCA cycle

1. potassium transport out via proton antiport, EC 2.A.37.-.-
   H+ [extracellular space] + K+ [cytosol] <=> H+ [cytosol] + K+ [extracellular space]
   Genes: CYCMA_RS19340 or CYCMA_RS19335
Subsystem: Channel-type facilitator

1. UDPglucose:D-glucose-6-phosphate 1-alpha-D-glucosyltransferase, EC 2.4.1.15
   UDP-glucose + D-glucose-6-phosphate <=> UDP + Trehalose 6-phosphate  (cytosol)
   Genes: CYCMA_RS16910
Subsystem: trehalose biosynthesis I

1. adenylate kinase (Inorganic triphosphate)
   AMP + Triphosphate <=> ADP + PPi  (cytosol)
   Genes: CYCMA_RS05260
Subsystem: Nucleotide Metabolism

1. 4-Nitrophenyl phosphate phosphohydrolase, EC 3.1.3.1, 3.1.3.2, 3.1.3.41
   H2O + 4-Nitrophenyl phosphate => Phosphate + PNP  (cytosol)
   Genes: CYCMA_RS05195 and CYCMA_RS23225 and CYCMA_RS14170 and CYCMA_RS23205 and CYCMA_RS18840
Subsystem: Aminobenzoate degradation

1. (S)-dihydroorotate:quinone oxidoreductase, EC 1.3.3.1, 1.3.5.2
   S-Dihydroorotate + Ubiquinone-8 => Orotate + Ubiquinol-8  (cytosol)
   Genes: CYCMA_RS09950
Subsystem: superpathway of histidine, purine, and pyrimidine biosynthesis

1. 6-Carboxyhexanoyl-CoA:L-alanine C-carboxyhexanoyltransferase (decarboxylating), EC 2.3.1.47
   L-Alanine + H+ + Pimeloyl-CoA => CoA + CO2 + 8-Amino-7-oxononanoate  (cytosol)
   Genes: CYCMA_RS10265
Subsystem: Biotin metabolism

1. ATP:Sedoheptulose 7-phosphate 1-phosphotransferase, EC 2.7.1.11
   ATP + Sedoheptulose7-phosphate <=> ADP + H+ + Sedoheptulose 1,7-bisphosphate  (cytosol)
   Genes: CYCMA_RS02600 and CYCMA_RS18385 and CYCMA_RS22500
Subsystem: sedoheptulose bisphosphate bypass

1. fatty-acid--CoA ligase (octadecenoate)
   ATP + CoA + octadecenoate => PPi + AMP + Octadecenoyl-CoA  (cytosol)
   Genes: CYCMA_RS25305 and CYCMA_RS17630
Subsystem: Fatty acid activation

1. diaminopimelate dehydrogenase
   NADPH + NH3 + 2 H+ + tetrahydrodipicolinate => NADP + meso-2,6-Diaminopimelate  (cytosol)
Subsystem: Threonine and Lysine Metabolism

1. trans-hexaprenyltranstransferase, EC 2.5.1.-, 2.5.1.30
   Isopentenyldiphosphate + all-trans-Hexaprenyl diphosphate => PPi + H+ + all-trans-Heptaprenyl diphosphate  (cytosol)
Subsystem: Teichoic acid biosynthesis

1. 4-Hydroxybenzaldehyde:NADP+ oxidoreductase, EC 1.2.1.7
   H2O + NADP + p-Hydroxybenzaldehyde => NADPH + 2 H+ + 4-Hydroxybenzoate  (cytosol)
Subsystem: Toluene degradation

1. heptosyltransferase I (LPS core synthesis), EC 2.4.-.-
   3 H+ + kdo2-lipid a + ADP-L-glycero-D-manno-heptose => ADP + heptosyl-kdo2-lipidA  (cytosol)
2. heptosyltransferase II (LPS core synthesis), EC 2.-.-.-
   ADP-L-glycero-D-manno-heptose + heptosyl-kdo2-lipidA => ADP + heptosyl-heptosyl-kdo2-lipidA  (cytosol)
Subsystem: Lipid A-core biosynthesis (E. coli K-12)

1. D-glucose transport in via proton symport
   D-Glucose [extracellular space] + H+ [extracellular space] => D-Glucose [cytosol] + H+ [cytosol]
Subsystem: 1,3-propanediol biosynthesis (engineered)

1. L-Aspartate-4-semialdehyde hydro-lyase (adding pyruvate and cyclizing), EC 4.2.1.52
   Pyruvate + L-Aspartate4-semialdehyde => 2 H2O + H+ + Dihydrodipicolinate  (cytosol)
Subsystem: L-lysine biosynthesis I

1. trehalose 6-phosphate:phosphate b-D-glucosyltransferase, EC 2.4.1.216
   D-glucose-6-phosphate + beta-D-Glucose 1-phosphate => Phosphate + Trehalose 6-phosphate  (cytosol)
Subsystem: trehalose degradation III

1. Fatty acid biosynthesis (n-C18:0)
   16 NADPH + 15 H+ + Acetoacetyl-ACP + 7 Malonyl-acyl-carrierprotein- => 8 H2O + 16 NADP + 7 CO2 + 7 ACP + Octadecanoyl-ACP  (cytosol)
Subsystem: Fatty acid synthesis